One subsystem of iEcDH1_1363 (pascalaldo/bigg_models_data), a genome-scale metabolic model of an organism or community that the file does not name: 26 reactions and 22 genes.

1. phosphoribosylaminoimidazole carboxylase (mutase rxn), EC 5.4.99.18
   5-amino-1-(5-phospho-D-ribosyl)imidazole-4-carboxylate ⇌ 5-phosphoribosyl-5-carboxyaminoimidazole  (cytosol)
   Genes: EcDH1_3090

2. aspartate carbamoyltransferase, EC 2.1.3.2
   L-Aspartate + Carbamoyl phosphate → N-Carbamoyl-L-aspartate + Phosphate + H+  (cytosol)
   Genes: (EcDH1_3750 and EcDH1_3749) or EcDH1_3749

3. dihydroorotase, EC 3.5.2.3
   H2O + (S)-Dihydroorotate ⇌ N-Carbamoyl-L-aspartate + H+  (cytosol)
   Genes: EcDH1_2584

4. CTP synthase (glutamine), EC 6.3.4.2
   L-Glutamine + UTP + H2O + ATP → L-Glutamate + CTP + Phosphate + 2 H+ + ADP  (cytosol)
   Genes: EcDH1_0908

5. dihydoorotic acid dehydrogenase (quinone8)
   Ubiquinone-8 + (S)-Dihydroorotate → Orotate + Ubiquinol-8  (cytosol)
   Genes: EcDH1_2698

6. orotate phosphoribosyltransferase, EC 2.4.2.10
   Orotidine 5'-phosphate + Diphosphate ⇌ 5-Phospho-alpha-D-ribose 1-diphosphate + Orotate  (cytosol)
   Genes: EcDH1_0063

7. glutamine phosphoribosyldiphosphate amidotransferase, EC 2.4.2.14
   5-Phospho-alpha-D-ribose 1-diphosphate + L-Glutamine + H2O → L-Glutamate + Diphosphate + 5-Phospho-beta-D-ribosylamine  (cytosol)
   Genes: EcDH1_1344

8. phosphoribosylglycinamide synthase, EC 6.3.4.13
   Glycine + ATP + 5-Phospho-beta-D-ribosylamine ⇌ Phosphate + N1-(5-Phospho-D-ribosyl)glycinamide + H+ + ADP  (cytosol)
   Genes: EcDH1_3988

9. phosphoribosylglycinamide formyltransferase, EC 2.1.2.2
   10-Formyltetrahydrofolate + N1-(5-Phospho-D-ribosyl)glycinamide ⇌ N2-Formyl-N1-(5-phospho-D-ribosyl)glycinamide + 5,6,7,8-Tetrahydrofolate + H+  (cytosol)
   Genes: EcDH1_1169

10. phosphoribosylformylglycinamidine synthase, EC 6.3.5.3
   L-Glutamine + N2-Formyl-N1-(5-phospho-D-ribosyl)glycinamide + H2O + ATP → L-Glutamate + H+ + Phosphate + 2-(Formamido)-N1-(5-phospho-D-ribosyl)acetamidine + ADP  (cytosol)
   Genes: EcDH1_1111

11. phosphoribosylaminoimidazole synthase, EC 6.3.3.1
   2-(Formamido)-N1-(5-phospho-D-ribosyl)acetamidine + ATP → Phosphate + 2 H+ + 5-amino-1-(5-phospho-D-ribosyl)imidazole + ADP  (cytosol)
   Genes: EcDH1_1170

12. phosphoribosylaminoimidazole carboxylase, EC 6.3.4.18
   Bicarbonate + ATP + 5-amino-1-(5-phospho-D-ribosyl)imidazole → 5-phosphoribosyl-5-carboxyaminoimidazole + Phosphate + H+ + ADP  (cytosol)
   Genes: EcDH1_3091

13. phosphoribosylaminoimidazolecarboxamide formyltransferase, EC 2.1.2.3
   10-Formyltetrahydrofolate + 5-Amino-1-(5-Phospho-D-ribosyl)imidazole-4-carboxamide ⇌ 5,6,7,8-Tetrahydrofolate + 5-Formamido-1-(5-phospho-D-ribosyl)imidazole-4-carboxamide  (cytosol)
   Genes: EcDH1_3987

14. IMP cyclohydrolase, EC 2.1.2.3, 3.5.4.10
   IMP + H2O ⇌ 5-Formamido-1-(5-phospho-D-ribosyl)imidazole-4-carboxamide  (cytosol)
   Genes: EcDH1_3987

15. GAR transformylase-T, EC 2.1.2, 2.1.2.-
   ATP + Formate + N1-(5-Phospho-D-ribosyl)glycinamide → H+ + Phosphate + N2-Formyl-N1-(5-phospho-D-ribosyl)glycinamide + ADP  (cytosol)
   Genes: EcDH1_1792

16. dihydroorotic acid (menaquinone-8)
   Menaquinone 8 + (S)-Dihydroorotate → Orotate + Menaquinol 8  (cytosol)
   Genes: EcDH1_2698

17. orotidine-5'-phosphate decarboxylase, EC 4.1.1.23
   Orotidine 5'-phosphate + H+ → UMP + CO2  (cytosol)
   Genes: EcDH1_2366

18. phosphoribosylaminoimidazolesuccinocarboxamide synthase, EC 6.3.2.6
   5-amino-1-(5-phospho-D-ribosyl)imidazole-4-carboxylate + ATP + L-Aspartate → Phosphate + (S)-2-[5-Amino-1-(5-phospho-D-ribosyl)imidazole-4-carboxamido]succinate + H+ + ADP  (cytosol)
   Genes: EcDH1_1193

19. adenylosuccinate lyase, EC 4.3.2.2
   (S)-2-[5-Amino-1-(5-phospho-D-ribosyl)imidazole-4-carboxamido]succinate ⇌ Fumarate + 5-Amino-1-(5-Phospho-D-ribosyl)imidazole-4-carboxamide  (cytosol)
   Genes: EcDH1_2516

20. adenylsuccinate lyase, EC 4.3.2.2
   N6-(1,2-Dicarboxyethyl)-AMP ⇌ Fumarate + AMP  (cytosol)
   Genes: EcDH1_2516

21. Fumarate dependent DHORD, EC 1.3.98.1
   (S)-Dihydroorotate + Fumarate → Succinate + Orotate  (cytosol)

22. phosphoribosylaminoimidazolesuccinocarboxamide synthase
   5-amino-1-(5-phospho-D-ribosyl)imidazole-4-carboxylate + L-Aspartate + ATP ⇌ Phosphate + ADP + H+ + (S)-2-[5-Amino-1-(5-phospho-D-ribosyl)imidazole-4-carboxamido]succinate  (cytosol)
   Genes: EcDH1_1193

23. adenylosuccinate synthase, EC 6.3.4.4
   IMP + L-Aspartate + GTP → Phosphate + GDP + N6-(1,2-Dicarboxyethyl)-AMP + 2 H+  (cytosol)
   Genes: EcDH1_3816

24. GMP reductase, EC 1.7.1.7
   GMP + NADPH + 2 H+ → NADP+ + IMP + Ammonium  (cytosol)
   Genes: EcDH1_3497

25. IMP dehydrogenase, EC 1.1.1.205
   IMP + NAD+ + H2O → H+ + NADH + Xanthosine 5'-phosphate  (cytosol)
   Genes: EcDH1_1160

26. GMP synthase, EC 6.3.5.2
   Xanthosine 5'-phosphate + L-Glutamine + ATP + H2O → L-Glutamate + AMP + GMP + 2 H+ + Diphosphate  (cytosol)
   Genes: EcDH1_1161

Subsystem: Purine and Pyrimidine Biosynthesis